One subsystem of AGORA2 Erysipelothrix rhusiopathiae SY1027, a genome-scale metabolic model of Erysipelothrix rhusiopathiae SY1027, version 2.01: 122 reactions and 11 genes.

1. myristoyl-cardiolipin synthase, EC 2.7.8.-
   2 Phosphatidylglycerol (ditetradecanoyl, n-C14:0) <-> cardiolipin (tetratetradecanoyl, n-C14:0) + Glycerol  (cytosol)
   Genes: K210_RS08155
   MetaNetX MNXR94338

2. palmitoyl-cardiolipin synthase, EC 2.7.8.-
   2 Phosphatidylglycerol (dihexadecanoyl, n-C16:0) <-> cardiolipin (tetrahexadecanoyl, n-C16:0) + Glycerol  (cytosol)
   Genes: K210_RS08155
   MetaNetX MNXR80553

3. stearoyl-cardiolipin synthase, EC 2.7.8.-
   2 Phosphatidylglycerol (dioctadecanoyl, n-C18:0) <-> cardiolipin (tetraoctadecanoyl, n-C18:0) + Glycerol  (cytosol)
   Genes: K210_RS08155
   MetaNetX MNXR80555

4. anteisopentadecanoyl-cardiolipin synthase, EC 2.7.8.-
   2 Phosphatidylglycerol (12-methyl-tetradecanoyl, anteiso-C15) <-> cardiolipin (12-methyl-tetradecanoyl, anteiso-C15) + Glycerol  (cytosol)
   Genes: K210_RS08155
   MetaNetX MNXR80560

5. anteisoheptadecanoyl-cardiolipin synthase, EC 2.7.8.-
   2 Phosphatidylglycerol (14-methyl-hexadecanoyl, anteiso-C17) <-> cardiolipin (14-methyl-hexadecanoyl, anteiso-C17) + Glycerol  (cytosol)
   Genes: K210_RS08155
   MetaNetX MNXR80557

6. isotetradecanoyl-cardiolipin synthase, EC 2.7.8.-
   2 Phosphatidylglycerol (12-methyltridecanoyl, iso-C14) <-> cardiolipin (12-methyl-tridecanoyl, iso-C14) + Glycerol  (cytosol)
   Genes: K210_RS08155
   MetaNetX MNXR80558

7. isopentadecanoyl-cardiolipin synthase, EC 2.7.8.-
   2 Phosphatidylglycerol (13-methyltetradecanoyl, iso-C15) <-> cardiolipin (13-methyl-tetradecanoyl, iso-C15) + Glycerol  (cytosol)
   Genes: K210_RS08155
   MetaNetX MNXR80559

8. isohexadecanoyl-cardiolipin synthase, EC 2.7.8.-
   2 Phosphatidylglycerol (14-methylpentadecanoyl, iso-C16) <-> cardiolipin (14-methyl-pentadecanoyl, iso-C16) + Glycerol  (cytosol)
   Genes: K210_RS08155
   MetaNetX MNXR80561

9. isoheptadecanoyl-cardiolipin synthase, EC 2.7.8.-
   2 Phosphatidylglycerol (15-methyl-hexadecanoyl, iso-C17) <-> cardiolipin (15-methyl-hexadecanoyl, iso-C17) + Glycerol  (cytosol)
   Genes: K210_RS08155
   MetaNetX MNXR80556

10. Glycerol Kinase, EC 2.7.1.30
   ATP + Glycerol -> ADP + Glycerol 3-phosphate + H+  (cytosol)
   Genes: K210_RS07480
   Rhea 21647; KEGG R00847; MetaNetX MNXR100348

11. glycerol-3-phosphate acyltransferase (C12:0), EC 2.3.1.15
   Dodecanoyl-ACP (n-C12:0ACP) + Glycerol 3-phosphate -> 1-acyl-sn-glycerol 3-phosphate(2-) + acyl carrier protein  (cytosol)
   Genes: K210_RS02350 and unknown gene
   MetaNetX MNXR55513

12. Lysophospholipase L1 (2-acylglycerophosphotidate, n-C12:0), EC 3.1.1.5
   1-acyl-sn-glycerol 3-phosphate(2-) + H2O -> laurate + Glycerol 3-phosphate + H+  (cytosol)
   Genes: K210_RS05060 or K210_RS07230 or K210_RS03835
   MetaNetX MNXR3269

13. glycerol-3-phosphate acyltransferase (C14:0), EC 2.3.1.15
   Glycerol 3-phosphate + Myristoyl-ACP (n-C14:0ACP) -> 1-tetradecanoyl-sn-glycerol 3-phosphate + acyl carrier protein  (cytosol)
   Genes: unknown gene and K210_RS02350
   MetaNetX MNXR69065

14. Lysophospholipase L1 (2-acylglycerophosphotidate, n-C14:0), EC 3.1.1.5
   1-tetradecanoyl-sn-glycerol 3-phosphate + H2O -> Glycerol 3-phosphate + H+ + tetradecanoate (n-C14:0)  (cytosol)
   Genes: K210_RS03835 or K210_RS05060 or K210_RS07230
   MetaNetX MNXR3270

15. glycerol-3-phosphate acyltransferase (C14:1), EC 2.3.1.15
   Glycerol 3-phosphate + cis-tetradec-7-enoyl-[acyl-carrier protein] (n-C14:1) -> 1-tetradec-7-enoyl-sn-glycerol 3-phosphate + acyl carrier protein  (cytosol)
   Genes: unknown gene and K210_RS02350
   MetaNetX MNXR69066

16. Lysophospholipase L1 (2-acylglycerophosphotidate, n-C14:1), EC 3.1.1.5
   1-tetradec-7-enoyl-sn-glycerol 3-phosphate + H2O -> Glycerol 3-phosphate + H+ + tetradecenoate (n-C14:1)  (cytosol)
   Genes: K210_RS05060 or K210_RS07230 or K210_RS03835
   MetaNetX MNXR69333

17. glycerol-3-phosphate acyltransferase (C16:0), EC 2.3.1.15
   Glycerol 3-phosphate + Palmitoyl-ACP (n-C16:0ACP) -> 1-hexadecanoyl-sn-glycerol 3-phosphate + acyl carrier protein  (cytosol)
   Genes: unknown gene and K210_RS02350
   MetaNetX MNXR69067

18. Lysophospholipase L1 (2-acylglycerophosphotidate, n-C16:0), EC 3.1.1.5
   1-hexadecanoyl-sn-glycerol 3-phosphate + H2O -> Glycerol 3-phosphate + H+ + Hexadecanoate (n-C16:0)  (cytosol)
   Genes: K210_RS03835 or K210_RS05060 or K210_RS07230
   MetaNetX MNXR69334

19. glycerol-3-phosphate acyltransferase (C16:1), EC 2.3.1.15
   Glycerol 3-phosphate + cis-hexadec-9-enoyl-[acyl-carrier protein] (n-C16:1) -> 1-hexadec-9-enoyl-sn-glycerol 3-phosphate + acyl carrier protein  (cytosol)
   Genes: unknown gene and K210_RS02350
   MetaNetX MNXR82925

20. Lysophospholipase L1 (2-acylglycerophosphotidate, n-C16:1), EC 3.1.1.5
   1-hexadec-9-enoyl-sn-glycerol 3-phosphate + H2O -> Glycerol 3-phosphate + H+ + Hexadecenoate (n-C16:1)  (cytosol)
   Genes: K210_RS07230 or K210_RS05060 or K210_RS03835
   MetaNetX MNXR80380

21. glycerol-3-phosphate acyltransferase (C18:0), EC 2.3.1.15
   Glycerol 3-phosphate + Octadecanoyl-ACP (n-C18:0ACP) -> 1-octadecanoyl-sn-glycerol 3-phosphate + acyl carrier protein  (cytosol)
   Genes: K210_RS02350 and unknown gene
   MetaNetX MNXR82926

22. Lysophospholipase L1 (2-acylglycerophosphotidate, n-C18:0), EC 3.1.1.5
   1-octadecanoyl-sn-glycerol 3-phosphate + H2O -> Glycerol 3-phosphate + H+ + octadecanoate (n-C18:0)  (cytosol)
   Genes: K210_RS07230 or K210_RS05060 or K210_RS03835
   MetaNetX MNXR69336

23. glycerol-3-phosphate acyltransferase (C18:1), EC 2.3.1.15
   Glycerol 3-phosphate + cis-octadec-11-enoyl-[acyl-carrier protein] (n-C18:1) -> 1-octadec-11-enoyl-sn-glycerol 3-phosphate + acyl carrier protein  (cytosol)
   Genes: unknown gene and K210_RS02350
   MetaNetX MNXR82928

24. Lysophospholipase L1 (2-acylglycerophosphotidate, n-C18:1), EC 3.1.1.5
   1-octadec-11-enoyl-sn-glycerol 3-phosphate + H2O -> Glycerol 3-phosphate + H+ + octadecenoate (n-C18:1)  (cytosol)
   Genes: K210_RS03835 or K210_RS05060 or K210_RS07230
   MetaNetX MNXR69337

25. anteisopentadecanoyl-glycerol-3-phosphate O-acyltransferase, EC 2.3.1.15
   fa4coa,Anteiso-C15:0 CoA Anteisopentadecanoyl-CoA + Glycerol 3-phosphate + H+ -> 1-anteisopentadecanoyl-sn-glycerol 3-phosphate (12-methyl-tetradecanoyl, anteiso-C15) + CoA  (cytosol)
   Genes: K210_RS02350 and unknown gene
   MetaNetX MNXR28666

26. anteisoheptadecanoyl-glycerol-3-phosphate O-acyltransferase, EC 2.3.1.15
   fa12coa,Anteiso-C17:0 CoA Anteisoheptadecanoyl-CoA + Glycerol 3-phosphate -> 1-anteisoheptadecanoyl-sn-glycerol 3-phosphate (14-methyl-hexadecanoyl, anteiso-C17) + CoA  (cytosol)
   Genes: K210_RS02350 and unknown gene
   MetaNetX MNXR28663

27. anteisoheptadecanoyl-1-acylglycerol-3-phosphate O-acyltransferase, EC 2.3.1.51
   1-anteisoheptadecanoyl-sn-glycerol 3-phosphate (14-methyl-hexadecanoyl, anteiso-C17) + fa12coa,Anteiso-C17:0 CoA Anteisoheptadecanoyl-CoA -> CoA + 1,2-dianteisoheptadecanoyl-sn-glycerol 3-phosphate (14-methyl-hexadecanoyl, anteiso-C17)  (cytosol)
   MetaNetX MNXR28671

28. anteisoheptadecanoyl-phosphatidate cytidylyltransferase, EC 2.7.7.41
   CTP + H+ + 1,2-dianteisoheptadecanoyl-sn-glycerol 3-phosphate (14-methyl-hexadecanoyl, anteiso-C17) -> CDP-1,2-dianteisoheptadecanoylglycerol (14-methyl-hexadecanoyl, anteiso-C17) + Diphosphate  (cytosol)
   Genes: K210_RS00910
   MetaNetX MNXR80502

29. anteisoheptadecanoyl-CDPdiacylglycerolsn-glycerol-3-phosphate 3-phosphatidyltransferase, EC 2.7.8.5
   CDP-1,2-dianteisoheptadecanoylglycerol (14-methyl-hexadecanoyl, anteiso-C17) + Glycerol 3-phosphate -> CMP + H+ + Phosphatidylglycerophosphate (14-methyl-hexadecanoyl, anteiso-C17)  (cytosol)
   Genes: K210_RS00990
   MetaNetX MNXR28717

30. anteisoheptadecanoyl-Phosphatidylglycerophosphate phosphohydrolase, EC 3.1.3.27
   H2O + Phosphatidylglycerophosphate (14-methyl-hexadecanoyl, anteiso-C17) -> Phosphatidylglycerol (14-methyl-hexadecanoyl, anteiso-C17) + phosphate  (cytosol)
   MetaNetX MNXR28723

31. anteisoheptadecanoyl-CDPdiacylglycerol-serine O-phosphatidyltransferase, EC 2.7.8.8
   CDP-1,2-dianteisoheptadecanoylglycerol (14-methyl-hexadecanoyl, anteiso-C17) + L-serine -> CMP + H+ + Phosphatidylserine (14-methyl-hexadecanoyl, anteiso-C17)  (cytosol)
   MetaNetX MNXR28684

32. anteisoheptadecanoyl-phosphatidylserine decarboxylase, EC 4.1.1.65
   H+ + Phosphatidylserine (14-methyl-hexadecanoyl, anteiso-C17) -> CO2 + Phosphatidylethanolamine (14-methyl-hexadecanoyl, anteiso-C17)  (cytosol)
   MetaNetX MNXR28690

33. anteisoheptadecanoyl-phosphatidic acid phosphatase, EC 3.1.3.4
   H2O + 1,2-dianteisoheptadecanoyl-sn-glycerol 3-phosphate (14-methyl-hexadecanoyl, anteiso-C17) -> 1,2-Dianteisoheptadecanoyl-sn-glycerol + phosphate  (cytosol)
   MetaNetX MNXR28696

34. anteisoheptadecanoyl-UDP-glucosyltransferase (monoglucosyl)
   1,2-Dianteisoheptadecanoyl-sn-glycerol + UDPglucose <-> H+ + Monoglucosyl-1,2 dianteisoheptadecanoylglycerol + UDP  (cytosol)
   MetaNetX MNXR80529

35. anteisoheptadecanoyl-UDP-glucosyltransferase (diglucosyl)
   Monoglucosyl-1,2 dianteisoheptadecanoylglycerol + UDPglucose <-> Diglucosyl-1,2 dianteisoheptadecanoylglycerol + H+ + UDP  (cytosol)
   MetaNetX MNXR80520

36. anteisoheptadecanoyl-Diacylglycerol kinase, EC 2.7.1.107
   1,2-Dianteisoheptadecanoyl-sn-glycerol + ATP -> ADP + H+ + 1,2-dianteisoheptadecanoyl-sn-glycerol 3-phosphate (14-methyl-hexadecanoyl, anteiso-C17)  (cytosol)
   Genes: K210_RS02530
   MetaNetX MNXR28711

37. isotetradecanoyl-glycerol-3-phosphate O-acyltransferase, EC 2.3.1.15
   Glycerol 3-phosphate + H+ + fa1coa,Iso-C14:0 CoA Isotetradecanoyl-CoA -> 1-isotetradecanoyl-sn-glycerol 3-phosphate (12-methyl-tridecanoyl, iso-C14) + CoA  (cytosol)
   Genes: K210_RS02350 and unknown gene
   MetaNetX MNXR28664

38. isopentadecanoyl-glycerol-3-phosphate O-acyltransferase, EC 2.3.1.15
   Glycerol 3-phosphate + H+ + fa3coa,Iso-C15:0 CoA Isopentadecanoyl-CoA -> 1-isopentadecanoyl-sn-glycerol 3-phosphate (13-methyl-tetradecanoyl, iso-C15) + CoA  (cytosol)
   Genes: K210_RS02350 and unknown gene
   MetaNetX MNXR28665

39. isohexadecanoyl-glycerol-3-phosphate O-acyltransferase, EC 2.3.1.15
   Glycerol 3-phosphate + H+ + fa6coa,Iso-C16:0 CoA Isohexadecanoyl-CoA -> 1-isohexadecanoyl-sn-glycerol 3-phosphate (14-methyl-pentadecanoyl, iso-C16) + CoA  (cytosol)
   Genes: K210_RS02350 and unknown gene
   MetaNetX MNXR28667

40. isoheptadecanoyl-glycerol-3-phosphate O-acyltransferase, EC 2.3.1.15
   Glycerol 3-phosphate + fa11coa, Iso-C17:0 CoA Isoheptadecanoyl-CoA -> 1-isoheptadecanoyl-sn-glycerol 3-phosphate (15-methyl-hexadecanoyl, iso-C17) + CoA  (cytosol)
   Genes: K210_RS02350 and unknown gene
   MetaNetX MNXR28662

41. isoheptadecanoyl-1-acylglycerol-3-phosphate O-acyltransferase, EC 2.3.1.51
   1-isoheptadecanoyl-sn-glycerol 3-phosphate (15-methyl-hexadecanoyl, iso-C17) + fa11coa, Iso-C17:0 CoA Isoheptadecanoyl-CoA -> CoA + 1,2-diisoheptadecanoyl-sn-glycerol 3-phosphate (15-methyl-hexadecanoyl, iso-C17)  (cytosol)
   MetaNetX MNXR28672

42. isoheptadecanoyl-phosphatidate cytidylyltransferase, EC 2.7.7.41
   CTP + H+ + 1,2-diisoheptadecanoyl-sn-glycerol 3-phosphate (15-methyl-hexadecanoyl, iso-C17) -> CDP-1,2-diisoheptadecanoylglycerol (15-methyl-hexadecanoyl, iso-C17) + Diphosphate  (cytosol)
   Genes: K210_RS00910
   MetaNetX MNXR80501

43. isoheptadecanoyl-CDPdiacylglycerolsn-glycerol-3-phosphate 3-phosphatidyltransferase, EC 2.7.8.5
   CDP-1,2-diisoheptadecanoylglycerol (15-methyl-hexadecanoyl, iso-C17) + Glycerol 3-phosphate -> CMP + H+ + Phosphatidylglycerophosphate (15-methyl-hexadecanoyl, iso-C17)  (cytosol)
   Genes: K210_RS00990
   MetaNetX MNXR28716

44. isoheptadecanoyl-Phosphatidylglycerophosphate phosphohydrolase, EC 3.1.3.27
   H2O + Phosphatidylglycerophosphate (15-methyl-hexadecanoyl, iso-C17) -> Phosphatidylglycerol (15-methyl-hexadecanoyl, iso-C17) + phosphate  (cytosol)
   MetaNetX MNXR28722

45. isoheptadecanoyl-CDPdiacylglycerol-serine O-phosphatidyltransferase, EC 2.7.8.8
   CDP-1,2-diisoheptadecanoylglycerol (15-methyl-hexadecanoyl, iso-C17) + L-serine -> CMP + H+ + Phosphatidylserine (15-methyl-hexadecanoyl, iso-C17)  (cytosol)
   MetaNetX MNXR28683

46. isoheptadecanoyl-phosphatidylserine decarboxylase, EC 4.1.1.65
   H+ + Phosphatidylserine (15-methyl-hexadecanoyl, iso-C17) -> CO2 + Phosphatidylethanolamine (15-methyl-hexadecanoyl, iso-C17)  (cytosol)
   MetaNetX MNXR28689

47. isoheptadecanoyl-phosphatidic acid phosphatase, EC 3.1.3.4
   H2O + 1,2-diisoheptadecanoyl-sn-glycerol 3-phosphate (15-methyl-hexadecanoyl, iso-C17) -> 1,2-Diisoheptadecanoyl-sn-glycerol + phosphate  (cytosol)
   MetaNetX MNXR28695

48. isoheptadecanoyl-Diacylglycerol kinase, EC 2.7.1.107
   1,2-Diisoheptadecanoyl-sn-glycerol + ATP -> ADP + H+ + 1,2-diisoheptadecanoyl-sn-glycerol 3-phosphate (15-methyl-hexadecanoyl, iso-C17)  (cytosol)
   Genes: K210_RS02530
   MetaNetX MNXR28710

49. glycerol-3-phosphate cytidylyltransferase, EC 2.7.7.39
   CTP + Glycerol 3-phosphate + H+ -> CDPglycerol + Diphosphate  (cytosol)
   Genes: K210_RS05095
   MetaNetX MNXR99874

50. Glycerol-3-Phosphate Dehydrogenase (NAD), EC 1.1.1.94
   Glycerol 3-phosphate + NAD+ <-> Dihydroxyacetone phosphate + H+ + NADH  (cytosol)
   Genes: K210_RS02415
   MetaNetX MNXR2438

51. glycerol-3-phosphate dehydrogenase (NADP), EC 1.1.1.94
   Glycerol 3-phosphate + NADP+ -> Dihydroxyacetone phosphate + H+ + NADPH  (cytosol)
   Genes: K210_RS02415
   Rhea 11099; KEGG R00844; MetaNetX MNXR99877

52. Phosphatidylglycerol synthase (n-C12:0), EC 2.7.8.5
   CDP-1,2-didodecanoylglycerol + Glycerol 3-phosphate -> CMP + H+ + Phosphatidylglycerophosphate (didodecanoyl, n-C12:0)  (cytosol)
   Genes: K210_RS00990
   MetaNetX MNXR69692

53. Phosphatidylglycerol synthase (n-C14:0), EC 2.7.8.5
   CDP-1,2-ditetradecanoylglycerol + Glycerol 3-phosphate -> CMP + H+ + Phosphatidylglycerophosphate (ditetradecanoyl, n-C14:0)  (cytosol)
   Genes: K210_RS00990
   MetaNetX MNXR69693

54. Phosphatidylglycerol synthase (n-C14:1), EC 2.7.8.5
   CDP-1,2-ditetradec-7-enoylglycerol + Glycerol 3-phosphate -> CMP + H+ + Phosphatidylglycerophosphate (ditetradec-7-enoyl, n-C14:1)  (cytosol)
   Genes: K210_RS00990
   MetaNetX MNXR69694

55. Phosphatidylglycerol synthase (n-C16:0), EC 2.7.8.5
   CDP-1,2-dihexadecanoylglycerol + Glycerol 3-phosphate -> CMP + H+ + Phosphatidylglycerophosphate (dihexadecanoyl, n-C16:0)  (cytosol)
   Genes: K210_RS00990
   MetaNetX MNXR69695

56. Phosphatidylglycerol synthase (n-C16:1), EC 2.7.8.5
   CDP-1,2-dihexadec-9-enoylglycerol + Glycerol 3-phosphate -> CMP + H+ + Phosphatidylglycerophosphate (dihexadec-9-enoyl, n-C16:1)  (cytosol)
   Genes: K210_RS00990
   MetaNetX MNXR69697

57. Phosphatidylglycerol synthase (n-C18:0), EC 2.7.8.5
   CDP-1,2-dioctadecanoylglycerol + Glycerol 3-phosphate -> CMP + H+ + Phosphatidylglycerophosphate (dioctadecanoyl, n-C18:0)  (cytosol)
   Genes: K210_RS00990
   MetaNetX MNXR69698

58. phosphatidylglycerol phosphate phosphatase (n-C18:0), EC 3.1.3.27
   H2O + Phosphatidylglycerophosphate (dioctadecanoyl, n-C18:0) -> Phosphatidylglycerol (dioctadecanoyl, n-C18:0) + phosphate  (cytosol)
   MetaNetX MNXR69686

59. Phosphatidylglycerol synthase (n-C18:1), EC 2.7.8.5
   CDP-1,2-dioctadec-11-enoylglycerol + Glycerol 3-phosphate -> CMP + H+ + Phosphatidylglycerophosphate (dioctadec-11-enoyl, n-C18:1)  (cytosol)
   Genes: K210_RS00990
   MetaNetX MNXR69699

60. anteisopentadecanoyl-CDPdiacylglycerolsn-glycerol-3-phosphate 3-phosphatidyltransferase, EC 2.7.8.5
   CDP-1,2-dianteisopentadecanoylglycerol (12-methyl-tetradecanoyl, anteiso-C15) + Glycerol 3-phosphate -> CMP + H+ + Phosphatidylglycerophosphate (12-methyl-tetradecanoyl, anteiso-C15)  (cytosol)
   Genes: K210_RS00990
   MetaNetX MNXR28720

61. isotetradecanoyl-CDPdiacylglycerolsn-glycerol-3-phosphate 3-phosphatidyltransferase, EC 2.7.8.5
   CDP-1,2-diisotetradecanoylglycerol (12-methyl-tridecanoyl, iso-C14) + Glycerol 3-phosphate -> CMP + H+ + Phosphatidylglycerophosphate (12-methyltridecanoyl, iso-C14)  (cytosol)
   Genes: K210_RS00990
   MetaNetX MNXR28718

62. isopentadecanoyl-CDPdiacylglycerolsn-glycerol-3-phosphate 3-phosphatidyltransferase, EC 2.7.8.5
   CDP-1,2-diisopentadecanoylglycerol (13-methyl-tetradecanoyl, iso-C15) + Glycerol 3-phosphate -> CMP + H+ + Phosphatidylglycerophosphate (13-methyltetradecanoyl, iso-C15)  (cytosol)
   Genes: K210_RS00990
   MetaNetX MNXR28719

63. isohexadecanoyl-CDPdiacylglycerolsn-glycerol-3-phosphate 3-phosphatidyltransferase, EC 2.7.8.5
   CDP-1,2-diisohexadecanoylglycerol (14-methyl-pentadecanoyl, iso-C16) + Glycerol 3-phosphate -> CMP + H+ + Phosphatidylglycerophosphate (14-methylpentadecanoyl, iso-C16)  (cytosol)
   Genes: K210_RS00990
   MetaNetX MNXR28721

64. diacylglycerol kinase (n-C12:0), EC 2.7.1.107
   1,2-Diacyl-sn-glycerol (didodecanoyl, n-C12:0) + ATP -> ADP + H+ + 1,2-didodecanoyl-sn-glycerol 3-phosphate  (cytosol)
   Genes: K210_RS02530
   MetaNetX MNXR94179

65. CDP-diacylglycerol synthetase (n-C12:0), EC 2.7.7.41
   CTP + H+ + 1,2-didodecanoyl-sn-glycerol 3-phosphate -> CDP-1,2-didodecanoylglycerol + Diphosphate  (cytosol)
   Genes: K210_RS00910
   MetaNetX MNXR68647

66. diacylglycerol kinase (n-C14:0), EC 2.7.1.107
   1,2-Diacyl-sn-glycerol (ditetradecanoyl, n-C14:0) + ATP -> ADP + H+ + 1,2-ditetradecanoyl-sn-glycerol 3-phosphate  (cytosol)
   Genes: K210_RS02530
   MetaNetX MNXR94180

67. CDP-diacylglycerol synthetase (n-C14:0), EC 2.7.7.41
   CTP + H+ + 1,2-ditetradecanoyl-sn-glycerol 3-phosphate -> CDP-1,2-ditetradecanoylglycerol + Diphosphate  (cytosol)
   Genes: K210_RS00910
   MetaNetX MNXR82152

68. diacylglycerol kinase (n-C14:1), EC 2.7.1.107
   1,2-Diacyl-sn-glycerol (ditetradec-7-enoyl, n-C14:1) + ATP -> ADP + H+ + 1,2-ditetradec-7-enoyl-sn-glycerol 3-phosphate  (cytosol)
   Genes: K210_RS02530
   MetaNetX MNXR94181

69. CDP-diacylglycerol synthetase (n-C14:1), EC 2.7.7.41
   CTP + H+ + 1,2-ditetradec-7-enoyl-sn-glycerol 3-phosphate -> CDP-1,2-ditetradec-7-enoylglycerol + Diphosphate  (cytosol)
   Genes: K210_RS00910
   MetaNetX MNXR68649

70. diacylglycerol kinase (n-C16:0), EC 2.7.1.107
   1,2-Diacyl-sn-glycerol (dihexadecanoyl, n-C16:0) + ATP -> ADP + H+ + 1,2-dihexadecanoyl-sn-glycerol 3-phosphate  (cytosol)
   Genes: K210_RS02530
   MetaNetX MNXR82117

71. CDP-diacylglycerol synthetase (n-C16:0), EC 2.7.7.41
   CTP + H+ + 1,2-dihexadecanoyl-sn-glycerol 3-phosphate -> CDP-1,2-dihexadecanoylglycerol + Diphosphate  (cytosol)
   Genes: K210_RS00910
   MetaNetX MNXR82153

72. diacylglycerol kinase (n-C16:1), EC 2.7.1.107
   1,2-Diacyl-sn-glycerol (dihexadec-9-enoyl, n-C16:1) + ATP -> ADP + H+ + 1,2-dihexadec-9-enoyl-sn-glycerol 3-phosphate  (cytosol)
   Genes: K210_RS02530
   MetaNetX MNXR94182

73. CDP-diacylglycerol synthetase (n-C16:1), EC 2.7.7.41
   CTP + H+ + 1,2-dihexadec-9-enoyl-sn-glycerol 3-phosphate -> CDP-1,2-dihexadec-9-enoylglycerol + Diphosphate  (cytosol)
   Genes: K210_RS00910
   MetaNetX MNXR68652

74. diacylglycerol kinase (n-C18:0), EC 2.7.1.107
   1,2-Diacyl-sn-glycerol (dioctadecanoyl, n-C18:0) + ATP -> ADP + H+ + 1,2-dioctadecanoyl-sn-glycerol 3-phosphate  (cytosol)
   Genes: K210_RS02530
   MetaNetX MNXR94183

75. CDP-diacylglycerol synthetase (n-C18:0), EC 2.7.7.41
   CTP + H+ + 1,2-dioctadecanoyl-sn-glycerol 3-phosphate -> CDP-1,2-dioctadecanoylglycerol + Diphosphate  (cytosol)
   Genes: K210_RS00910
   MetaNetX MNXR82154

76. Phosphatidylserine syntase (n-C18:0), EC 2.7.8.8
   CDP-1,2-dioctadecanoylglycerol + L-serine -> CMP + H+ + phosphatidylserine (dioctadecanoyl, n-C18:0)  (cytosol)
   MetaNetX MNXR69817

77. Phosphatidylserine decarboxylase (n-C18:0), EC 4.1.1.65
   H+ + phosphatidylserine (dioctadecanoyl, n-C18:0) -> CO2 + phosphatidylethanolamine (dioctadecanoyl, n-C18:0)  (cytosol)
   MetaNetX MNXR69806

78. diacylglycerol kinase (n-C18:1), EC 2.7.1.107
   1,2-Diacyl-sn-glycerol (dioctadec-11-enoyl, n-C18:1) + ATP -> ADP + H+ + 1,2-dioctadec-11-enoyl-sn-glycerol 3-phosphate  (cytosol)
   Genes: K210_RS02530
   MetaNetX MNXR94184

79. CDP-diacylglycerol synthetase (n-C18:1), EC 2.7.7.41
   CTP + H+ + 1,2-dioctadec-11-enoyl-sn-glycerol 3-phosphate -> CDP-1,2-dioctadec-11-enoylglycerol + Diphosphate  (cytosol)
   Genes: K210_RS00910
   MetaNetX MNXR68654

80. anteisopentadecanoyl-Diacylglycerol kinase, EC 2.7.1.107
   1,2-Dianteisopentadecanoyl-sn-glycerol + ATP -> ADP + H+ + 1,2-dianteisopentadecanoyl-sn-glycerol 3-phosphate (12-methyl-tetradecanoyl, anteiso-C15)  (cytosol)
   Genes: K210_RS02530
   MetaNetX MNXR28714

81. anteisopentadecanoyl-phosphatidate cytidylyltransferase, EC 2.7.7.41
   CTP + H+ + 1,2-dianteisopentadecanoyl-sn-glycerol 3-phosphate (12-methyl-tetradecanoyl, anteiso-C15) -> CDP-1,2-dianteisopentadecanoylglycerol (12-methyl-tetradecanoyl, anteiso-C15) + Diphosphate  (cytosol)
   Genes: K210_RS00910
   MetaNetX MNXR80505

82. isohexadecanoyl-Diacylglycerol kinase, EC 2.7.1.107
   1,2-Diisohexadecanoyl-sn-glycerol + ATP -> ADP + H+ + 1,2-diisohexadecanoyl-sn-glycerol 3-phosphate (14-methyl-pentadecanoyl, iso-C16)  (cytosol)
   Genes: K210_RS02530
   MetaNetX MNXR28715

83. isohexadecanoyl-phosphatidate cytidylyltransferase, EC 2.7.7.41
   CTP + H+ + 1,2-diisohexadecanoyl-sn-glycerol 3-phosphate (14-methyl-pentadecanoyl, iso-C16) -> CDP-1,2-diisohexadecanoylglycerol (14-methyl-pentadecanoyl, iso-C16) + Diphosphate  (cytosol)
   Genes: K210_RS00910
   MetaNetX MNXR80506

84. isopentadecanoyl-Diacylglycerol kinase, EC 2.7.1.107
   1,2-Diisopentadecanoyl-sn-glycerol + ATP -> ADP + H+ + 1,2-diisopentadecanoyl-sn-glycerol 3-phosphate (13-methyl-tetradecanoyl, iso-C15)  (cytosol)
   Genes: K210_RS02530
   MetaNetX MNXR28713

85. isopentadecanoyl-phosphatidate cytidylyltransferase, EC 2.7.7.41
   CTP + H+ + 1,2-diisopentadecanoyl-sn-glycerol 3-phosphate (13-methyl-tetradecanoyl, iso-C15) -> CDP-1,2-diisopentadecanoylglycerol (13-methyl-tetradecanoyl, iso-C15) + Diphosphate  (cytosol)
   Genes: K210_RS00910
   MetaNetX MNXR80504

86. isotetradecanoyl-Diacylglycerol kinase, EC 2.7.1.107
   1,2-Diisotetradecanoyl-sn-glycerol + ATP -> ADP + H+ + 1,2-diisotetradecanoyl-sn-glycerol 3-phosphate (12-methyl-tridecanoyl, iso-C14)  (cytosol)
   Genes: K210_RS02530
   MetaNetX MNXR28712

87. isotetradecanoyl-phosphatidate cytidylyltransferase, EC 2.7.7.41
   CTP + H+ + 1,2-diisotetradecanoyl-sn-glycerol 3-phosphate (12-methyl-tridecanoyl, iso-C14) -> CDP-1,2-diisotetradecanoylglycerol (12-methyl-tridecanoyl, iso-C14) + Diphosphate  (cytosol)
   Genes: K210_RS00910
   MetaNetX MNXR80503

88. Lysophospholipase L1 (2-acylglycerophosphoethanolamine, n-C12:0), EC 3.1.1.5
   1-Acyl-sn-glycero-3-phosphoethanolamine (n-C12:0) + H2O -> laurate + sn-Glycero-3-phosphoethanolamine + H+  (cytosol)
   Genes: K210_RS05060 or K210_RS07230 or K210_RS03835
   MetaNetX MNXR94194

89. Lysophospholipase L1 (2-acylglycerophosphoethanolamine, n-C14:0), EC 3.1.1.5
   1-Acyl-sn-glycero-3-phosphoethanolamine (n-C14:0) + H2O -> sn-Glycero-3-phosphoethanolamine + H+ + tetradecanoate (n-C14:0)  (cytosol)
   Genes: K210_RS03835 or K210_RS05060 or K210_RS07230
   MetaNetX MNXR3277

90. Lysophospholipase L1 (2-acylglycerophosphoethanolamine, n-C14:1), EC 3.1.1.5
   1-Acyl-sn-glycero-3-phosphoethanolamine (n-C14:1) + H2O -> sn-Glycero-3-phosphoethanolamine + H+ + tetradecenoate (n-C14:1)  (cytosol)
   Genes: K210_RS03835 or K210_RS05060 or K210_RS07230
   MetaNetX MNXR94195

91. Lysophospholipase L1 (2-acylglycerophosphoethanolamine, n-C16:0), EC 3.1.1.5
   1-Acyl-sn-glycero-3-phosphoethanolamine (n-C16:0) + H2O -> sn-Glycero-3-phosphoethanolamine + H+ + Hexadecanoate (n-C16:0)  (cytosol)
   Genes: K210_RS03835 or K210_RS05060 or K210_RS07230
   MetaNetX MNXR3279

92. Lysophospholipase L1 (2-acylglycerophosphoethanolamine, n-C16:1), EC 3.1.1.5
   1-Acyl-sn-glycero-3-phosphoethanolamine (n-C16:1) + H2O -> sn-Glycero-3-phosphoethanolamine + H+ + Hexadecenoate (n-C16:1)  (cytosol)
   Genes: K210_RS03835 or K210_RS07230 or K210_RS05060
   MetaNetX MNXR94196

93. Lysophospholipase L1 (2-acylglycerophosphoethanolamine, n-C18:0), EC 3.1.1.5
   1-Acyl-sn-glycero-3-phosphoethanolamine (n-C18:0) + H2O -> sn-Glycero-3-phosphoethanolamine + H+ + octadecanoate (n-C18:0)  (cytosol)
   Genes: K210_RS07230 or K210_RS05060 or K210_RS03835
   MetaNetX MNXR80382

94. Lysophospholipase L1 (2-acylglycerophosphoethanolamine, n-C18:1), EC 3.1.1.5
   1-Acyl-sn-glycero-3-phosphoethanolamine (n-C18:1) + H2O -> sn-Glycero-3-phosphoethanolamine + H+ + octadecenoate (n-C18:1)  (cytosol)
   Genes: K210_RS03835 or K210_RS05060 or K210_RS07230
   MetaNetX MNXR80383

95. Lysophospholipase L1 (2-acylglycerophosphoglycerol, n-C12:0), EC 3.1.1.5
   1-Acyl-sn-glycero-3-phosphoglycerol (n-C12:0) + H2O -> laurate + Glycerophosphoglycerol + H+  (cytosol)
   Genes: K210_RS05060 or K210_RS07230 or K210_RS03835
   MetaNetX MNXR94197

96. Lysophospholipase L1 (2-acylglycerophosphoglycerol, n-C14:0), EC 3.1.1.5
   1-Acyl-sn-glycero-3-phosphoglycerol (n-C14:0) + H2O -> Glycerophosphoglycerol + H+ + tetradecanoate (n-C14:0)  (cytosol)
   Genes: K210_RS07230 or K210_RS05060 or K210_RS03835
   MetaNetX MNXR94198

97. Lysophospholipase L1 (2-acylglycerophosphoglycerol, n-C14:1), EC 3.1.1.5
   1-Acyl-sn-glycero-3-phosphoglycerol (n-C14:1) + H2O -> Glycerophosphoglycerol + H+ + tetradecenoate (n-C14:1)  (cytosol)
   Genes: K210_RS03835 or K210_RS07230 or K210_RS05060
   MetaNetX MNXR94199

98. Lysophospholipase L1 (2-acylglycerophosphoglycerol, n-C16:0), EC 3.1.1.5
   1-Acyl-sn-glycero-3-phosphoglycerol (n-C16:0) + H2O -> Glycerophosphoglycerol + H+ + Hexadecanoate (n-C16:0)  (cytosol)
   Genes: K210_RS03835 or K210_RS05060 or K210_RS07230
   MetaNetX MNXR94200

99. Lysophospholipase L1 (2-acylglycerophosphoglycerol, n-C16:1), EC 3.1.1.5
   1-Acyl-sn-glycero-3-phosphoglycerol (n-C16:1) + H2O -> Glycerophosphoglycerol + H+ + Hexadecenoate (n-C16:1)  (cytosol)
   Genes: K210_RS05060 or K210_RS07230 or K210_RS03835
   MetaNetX MNXR94201

100. Lysophospholipase L1 (2-acylglycerophosphoglycerol, n-C18:0), EC 3.1.1.5
   1-Acyl-sn-glycero-3-phosphoglycerol (n-C18:0) + H2O -> Glycerophosphoglycerol + H+ + octadecanoate (n-C18:0)  (cytosol)
   Genes: K210_RS03835 or K210_RS05060 or K210_RS07230
   MetaNetX MNXR94202

101. Lysophospholipase L1 (2-acylglycerophosphoglycerol, n-C18:1), EC 3.1.1.5
   1-Acyl-sn-glycero-3-phosphoglycerol (n-C18:1) + H2O -> Glycerophosphoglycerol + H+ + octadecenoate (n-C18:1)  (cytosol)
   Genes: K210_RS07230 or K210_RS05060 or K210_RS03835
   MetaNetX MNXR69346

102. Lysophospholipase L2 (2-acylglycerophosphotidate, n-C12:0), EC 3.1.1.5
   2-dodecanoyl-sn-glycerol 3-phosphate + H2O -> laurate + Glycerol 3-phosphate + 2 H+  (cytosol)
   Genes: K210_RS07230 or K210_RS05060 or K210_RS03835
   MetaNetX MNXR69347

103. Lysophospholipase L2 (2-acylglycerophosphotidate, n-C14:0), EC 3.1.1.5
   2-tetradecanoyl-sn-glycerol 3-phosphate + H2O -> Glycerol 3-phosphate + 2 H+ + tetradecanoate (n-C14:0)  (cytosol)
   Genes: K210_RS03835 or K210_RS05060 or K210_RS07230
   MetaNetX MNXR69348

104. Lysophospholipase L2 (2-acylglycerophosphotidate, n-C14:1), EC 3.1.1.5
   2-tetradec-7-enoyl-sn-glycerol 3-phosphate + H2O -> Glycerol 3-phosphate + 2 H+ + tetradecenoate (n-C14:1)  (cytosol)
   Genes: K210_RS07230 or K210_RS05060 or K210_RS03835
   MetaNetX MNXR69349

105. Lysophospholipase L2 (2-acylglycerophosphotidate, n-C16:0), EC 3.1.1.5
   2-hexadecanoyl-sn-glycerol 3-phosphate + H2O -> Glycerol 3-phosphate + 2 H+ + Hexadecanoate (n-C16:0)  (cytosol)
   Genes: K210_RS03835 or K210_RS07230 or K210_RS05060
   MetaNetX MNXR83224

106. Lysophospholipase L2 (2-acylglycerophosphotidate, n-C16:1), EC 3.1.1.5
   2-hexadec-9-enoyl-sn-glycerol 3-phosphate + H2O -> Glycerol 3-phosphate + 2 H+ + Hexadecenoate (n-C16:1)  (cytosol)
   Genes: K210_RS03835 or K210_RS07230 or K210_RS05060
   MetaNetX MNXR80385

107. Lysophospholipase L2 (2-acylglycerophosphotidate, n-C18:0), EC 3.1.1.5
   2-octadecanoyl-sn-glycerol 3-phosphate + H2O -> Glycerol 3-phosphate + 2 H+ + octadecanoate (n-C18:0)  (cytosol)
   Genes: K210_RS03835 or K210_RS05060 or K210_RS07230
   MetaNetX MNXR83225

108. Lysophospholipase L2 (2-acylglycerophosphotidate, n-C18:1), EC 3.1.1.5
   2-octadec-11-enoyl-sn-glycerol 3-phosphate + H2O -> Glycerol 3-phosphate + 2 H+ + octadecenoate (n-C18:1)  (cytosol)
   Genes: K210_RS03835 or K210_RS07230 or K210_RS05060
   MetaNetX MNXR69352

109. Lysophospholipase L2 (2-acylglycerophosphoethanolamine, n-C12:0), EC 3.1.1.5
   2-Acyl-sn-glycero-3-phosphoethanolamine (n-C12:0) + H2O -> laurate + sn-Glycero-3-phosphoethanolamine + H+  (cytosol)
   Genes: K210_RS03835 or K210_RS07230 or K210_RS05060
   MetaNetX MNXR94217

110. Lysophospholipase L2 (2-acylglycerophosphoethanolamine, n-C14:0), EC 3.1.1.5
   2-Acyl-sn-glycero-3-phosphoethanolamine (n-C14:0) + H2O -> sn-Glycero-3-phosphoethanolamine + H+ + tetradecanoate (n-C14:0)  (cytosol)
   Genes: K210_RS03835 or K210_RS07230 or K210_RS05060
   MetaNetX MNXR3312

111. Lysophospholipase L2 (2-acylglycerophosphoethanolamine, n-C14:1), EC 3.1.1.5
   2-Acyl-sn-glycero-3-phosphoethanolamine (n-C14:1) + H2O -> sn-Glycero-3-phosphoethanolamine + H+ + tetradecenoate (n-C14:1)  (cytosol)
   Genes: K210_RS05060 or K210_RS07230 or K210_RS03835
   MetaNetX MNXR94218

112. Lysophospholipase L2 (2-acylglycerophosphoethanolamine, n-C16:0), EC 3.1.1.5
   2-Acyl-sn-glycero-3-phosphoethanolamine (n-C16:0) + H2O -> sn-Glycero-3-phosphoethanolamine + H+ + Hexadecanoate (n-C16:0)  (cytosol)
   Genes: K210_RS03835 or K210_RS07230 or K210_RS05060
   MetaNetX MNXR69370

113. Lysophospholipase L2 (2-acylglycerophosphoethanolamine, n-C16:1), EC 3.1.1.5
   2-Acyl-sn-glycero-3-phosphoethanolamine (n-C16:1) + H2O -> sn-Glycero-3-phosphoethanolamine + H+ + Hexadecenoate (n-C16:1)  (cytosol)
   Genes: K210_RS05060 or K210_RS07230 or K210_RS03835
   MetaNetX MNXR94219

114. Lysophospholipase L2 (2-acylglycerophosphoethanolamine, n-C18:0), EC 3.1.1.5
   2-Acyl-sn-glycero-3-phosphoethanolamine (n-C18:0) + H2O -> sn-Glycero-3-phosphoethanolamine + H+ + octadecanoate (n-C18:0)  (cytosol)
   Genes: K210_RS03835 or K210_RS07230 or K210_RS05060
   MetaNetX MNXR69371

115. Lysophospholipase L2 (2-acylglycerophosphoethanolamine, n-C18:1), EC 3.1.1.5
   2-Acyl-sn-glycero-3-phosphoethanolamine (n-C18:1) + H2O -> sn-Glycero-3-phosphoethanolamine + H+ + octadecenoate (n-C18:1)  (cytosol)
   Genes: K210_RS03835 or K210_RS07230 or K210_RS05060
   MetaNetX MNXR94220

116. Lysophospholipase L2 (2-acylglycerophosphoglycerol, n-C12:0), EC 3.1.1.5
   2-Acyl-sn-glycero-3-phosphoglycerol (n-C12:0) + H2O -> laurate + Glycerophosphoglycerol + H+  (cytosol)
   Genes: K210_RS07230 or K210_RS05060 or K210_RS03835
   MetaNetX MNXR94221

117. Lysophospholipase L2 (2-acylglycerophosphoglycerol, n-C14:0), EC 3.1.1.5
   2-Acyl-sn-glycero-3-phosphoglycerol (n-C14:0) + H2O -> Glycerophosphoglycerol + H+ + tetradecanoate (n-C14:0)  (cytosol)
   Genes: K210_RS03835 or K210_RS05060 or K210_RS07230
   MetaNetX MNXR94222

118. Lysophospholipase L2 (2-acylglycerophosphoglycerol, n-C14:1), EC 3.1.1.5
   2-Acyl-sn-glycero-3-phosphoglycerol (n-C14:1) + H2O -> Glycerophosphoglycerol + H+ + tetradecenoate (n-C14:1)  (cytosol)
   Genes: K210_RS03835 or K210_RS07230 or K210_RS05060
   MetaNetX MNXR94223

119. Lysophospholipase L2 (2-acylglycerophosphoglycerol, n-C16:0), EC 3.1.1.5
   2-Acyl-sn-glycero-3-phosphoglycerol (n-C16:0) + H2O -> Glycerophosphoglycerol + H+ + Hexadecanoate (n-C16:0)  (cytosol)
   Genes: K210_RS03835 or K210_RS07230 or K210_RS05060
   MetaNetX MNXR94224

120. Lysophospholipase L2 (2-acylglycerophosphoglycerol, n-C16:1), EC 3.1.1.5
   2-Acyl-sn-glycero-3-phosphoglycerol (n-C16:1) + H2O -> Glycerophosphoglycerol + H+ + Hexadecenoate (n-C16:1)  (cytosol)
   Genes: K210_RS03835 or K210_RS05060 or K210_RS07230
   MetaNetX MNXR94225

121. Lysophospholipase L2 (2-acylglycerophosphoglycerol, n-C18:0), EC 3.1.1.5
   2-Acyl-sn-glycero-3-phosphoglycerol (n-C18:0) + H2O -> Glycerophosphoglycerol + H+ + octadecanoate (n-C18:0)  (cytosol)
   Genes: K210_RS07230 or K210_RS05060 or K210_RS03835
   MetaNetX MNXR94226

122. Lysophospholipase L2 (2-acylglycerophosphoglycerol, n-C18:1), EC 3.1.1.5
   2-Acyl-sn-glycero-3-phosphoglycerol (n-C18:1) + H2O -> Glycerophosphoglycerol + H+ + octadecenoate (n-C18:1)  (cytosol)
   Genes: K210_RS03835 or K210_RS07230 or K210_RS05060
   MetaNetX MNXR94227

Genes: K210_RS08155, K210_RS02530, K210_RS00910, K210_RS02350, K210_RS05095, K210_RS02415, K210_RS07480, K210_RS05060, K210_RS07230, K210_RS03835, K210_RS00990

Subsystem: Glycerophospholipid metabolism